GCF_001425355 (apachecolab/GEM-Generation-Pipeline): Propanoate metabolism
Organism: an organism or community that the file does not name
3 reactions and 2 genes.
The model file names no subsystems; reactions are grouped by the subsystem or pathway that their identifiers have in BiGG, VMH, KEGG or MetaCyc, so a group may be only a fragment of its pathway.

- ATP + Coenzyme A + Propionate (n-C3:0) => AMP + Propanoyl-CoA + Diphosphate in the cytosol. Acetyl-CoA synthase (propionate) (EC 6.2.1.17), encoded by WP_055979871.1 or WP_055979874.1.
- Coenzyme A + Propionyladenylate <=> AMP + Propanoyl-CoA in the cytosol. PACPT_1, encoded by WP_055979874.1.
- ATP + Propionate (n-C3:0) <=> Propionyladenylate + Diphosphate in the cytosol. APAT_1, encoded by WP_055979874.1.

Genes: WP_055979871.1, WP_055979874.1